One subsystem of iMM_madrid (HelikarLab/COMO), a genome-scale metabolic model of Mus musculus: 44 reactions and 10 genes.

1. Chondroitin sulfate A proteoglycan protease, lysosome (endosome)
   H2O + Chondroitin Sulfate A (GalNac4S-Glca) Proteoglycan -> Protein-Linked Serine Residue (Glycosaminoglycan Attachment Site) + Chondroitin Sulfate A (GalNac4S-Glca), Free Chain  (lysosome)

2. Beta-N-acetylhexosaminidase A, lysosomal
   2 H2O + Chondroitin Sulfate A (GalNac4S-Glca), Free Chain -> H+ + N-Acetyl-D-Galactosamine + Sulfate + Chondroitin Sulfate A (GalNac4S-Glca), Degradation Product 2  (lysosome)
   Genes: Hexa or (Hexa and Hexb)

3. Beta-glucuronidase, lysosomal
   H2O + Chondroitin Sulfate A (GalNac4S-Glca), Degradation Product 2 -> D-Glucuronate + Chondroitin Sulfate A (GalNac4S-Glca), Degradation Product 3  (lysosome)
   Genes: Gusb

4. N-acetylgalactosamine-4-sulfatase, lysosomal
   H2O + Chondroitin Sulfate A (GalNac4S-Glca), Degradation Product 3 <-> H+ + Sulfate + Chondroitin Sulfate A (GalNac4S-Glca), Degradation Product 4  (lysosome)
   Genes: Arsb

5. Beta-N-acetylhexosaminidase, lysosomal
   H2O + Chondroitin Sulfate A (GalNac4S-Glca), Degradation Product 4 -> N-Acetyl-D-Galactosamine + Chondroitin Sulfate A (GalNac4S-Glca), Degradation Product 5  (lysosome)
   Genes: (Hexa and Hexb) or Hexa or Hexb

6. Degradation of proteoglycan linkage region, lysosomal
   4 H2O + Chondroitin Sulfate A (GalNac4S-Glca), Degradation Product 5 -> H+ + Sulfate + 2 D-Galactose + D-Glucuronate + Aldehydo-D-Xylose  (lysosome)

7. N-acetylgalactosamine-4-sulfatase, lysosomal
   H2O + Chondroitin Sulfate A (GalNac4S-Glca), Free Chain <-> H+ + Sulfate + Chondroitin Sulfate A (GalNac4S-Glca), Degradation Product 1  (lysosome)
   Genes: Arsb

8. Beta-N-acetylhexosaminidase, lysosomal
   H2O + Chondroitin Sulfate A (GalNac4S-Glca), Degradation Product 1 -> N-Acetyl-D-Galactosamine + Chondroitin Sulfate A (GalNac4S-Glca), Degradation Product 2  (lysosome)
   Genes: (Hexa and Hexb) or Hexa or Hexb

9. N-acetylgalactosamine-4-sulfatase, lysosomal
   H2O + Chondroitin Sulfate B / Dermatan Sulfate (Idoa2S-GalNac4S), Free Chain <-> H+ + Sulfate + Chondroitin Sulfate B / Dermatan Sulfate (Idoa2S-GalNac4S), Degradation Product 1  (lysosome)
   Genes: Arsb

10. Beta-N-acetylhexosaminidase, lysosomal
   H2O + Chondroitin Sulfate B / Dermatan Sulfate (Idoa2S-GalNac4S), Degradation Product 1 -> N-Acetyl-D-Galactosamine + Chondroitin Sulfate B / Dermatan Sulfate (Idoa2S-GalNac4S), Degradation Product 2  (lysosome)
   Genes: Hexa or (Hexa and Hexb)

11. Iduronate-2-sulfatase, lysosomal
   H2O + Chondroitin Sulfate B / Dermatan Sulfate (Idoa2S-GalNac4S), Degradation Product 2 -> H+ + Sulfate + Chondroitin Sulfate B / Dermatan Sulfate (Idoa2S-GalNac4S), Degradation Product 3  (lysosome)
   Genes: Ids

12. Alpha-L-iduronidase, lysosomal
   H2O + Chondroitin Sulfate B / Dermatan Sulfate (Idoa2S-GalNac4S), Degradation Product 3 -> Chondroitin Sulfate A (GalNac4S-Glca), Degradation Product 3 + L-Iduronate  (lysosome)
   Genes: Idua

13. N-acetylgalactosamine-4-sulfatase, lysosomal
   H2O + Chondroitin Sulfate E (GalNac4,6Dis-Glca), Free Chain <-> H+ + Sulfate + Chondroitin Sulfate E (GalNac4,6Dis-Glca), Degradation Product 1  (lysosome)
   Genes: Arsb

14. N-acetylgalactosamine-6-sulfatase, lysosomal
   H2O + Chondroitin Sulfate E (GalNac4,6Dis-Glca), Degradation Product 1 <-> H+ + Sulfate + Chondroitin Sulfate E (GalNac4,6Dis-Glca), Degradation Product 2  (lysosome)
   Genes: Ctsa and Glb1 and Galns and Neu1

15. Beta-N-acetylhexosaminidase, lysosomal
   H2O + Chondroitin Sulfate E (GalNac4,6Dis-Glca), Degradation Product 2 -> N-Acetyl-D-Galactosamine + Chondroitin Sulfate E (GalNac4,6Dis-Glca), Degradation Product 3  (lysosome)
   Genes: (Hexa and Hexb) or Hexa or Hexb

16. Beta-glucuronidase, lysosomal
   H2O + Chondroitin Sulfate E (GalNac4,6Dis-Glca), Degradation Product 3 -> D-Glucuronate + Chondroitin Sulfate E (GalNac4,6Dis-Glca), Degradation Product 4  (lysosome)
   Genes: Gusb

17. Beta-N-acetylhexosaminidase A, lysosomal
   3 H2O + Chondroitin Sulfate E (GalNac4,6Dis-Glca), Degradation Product 4 -> 2 H+ + N-Acetyl-D-Galactosamine + 2 Sulfate + Chondroitin Sulfate E (GalNac4,6Dis-Glca), Degradation Product 7  (lysosome)
   Genes: Hexa or (Hexa and Hexb)

18. Degradation of proteoglycan linkage region, lysosomal
   5 H2O + Chondroitin Sulfate E (GalNac4,6Dis-Glca), Degradation Product 7 -> 2 H+ + 2 Sulfate + 2 D-Galactose + D-Glucuronate + Aldehydo-D-Xylose  (lysosome)

19. N-acetylgalactosamine-4-sulfatase, lysosomal
   H2O + Chondroitin Sulfate E (GalNac4,6Dis-Glca), Degradation Product 4 <-> H+ + Sulfate + Chondroitin Sulfate E (GalNac4,6Dis-Glca), Degradation Product 5  (lysosome)
   Genes: Arsb

20. N-acetylgalactosamine-6-sulfatase, lysosomal
   H2O + Chondroitin Sulfate E (GalNac4,6Dis-Glca), Degradation Product 5 <-> H+ + Sulfate + Chondroitin Sulfate E (GalNac4,6Dis-Glca), Degradation Product 6  (lysosome)
   Genes: Ctsa and Glb1 and Galns and Neu1

21. Beta-N-acetylhexosaminidase, lysosomal
   H2O + Chondroitin Sulfate E (GalNac4,6Dis-Glca), Degradation Product 6 -> N-Acetyl-D-Galactosamine + Chondroitin Sulfate E (GalNac4,6Dis-Glca), Degradation Product 7  (lysosome)
   Genes: (Hexa and Hexb) or Hexa or Hexb

22. N-acetylgalactosamine-6-sulfatase, lysosomal
   H2O + Chondroitin Sulfate C (GalNac6S-Glca), Free Chain <-> H+ + Sulfate + Chondroitin Sulfate C (GalNac6S-Glca), Degradation Product 1  (lysosome)
   Genes: Ctsa and Glb1 and Galns and Neu1

23. Beta-N-acetylhexosaminidase, lysosomal
   H2O + Chondroitin Sulfate C (GalNac6S-Glca), Degradation Product 1 -> N-Acetyl-D-Galactosamine + Chondroitin Sulfate C (GalNac6S-Glca), Degradation Product 2  (lysosome)
   Genes: Hexa or (Hexa and Hexb)

24. Beta-glucuronidase, lysosomal
   H2O + Chondroitin Sulfate C (GalNac6S-Glca), Degradation Product 2 -> D-Glucuronate + Chondroitin Sulfate C (GalNac6S-Glca), Degradation Product 3  (lysosome)
   Genes: Gusb

25. Beta-N-acetylhexosaminidase A, lysosomal
   2 H2O + Chondroitin Sulfate C (GalNac6S-Glca), Degradation Product 3 -> H+ + N-Acetyl-D-Galactosamine + Sulfate + Chondroitin Sulfate C (GalNac6S-Glca), Degradation Product 5  (lysosome)
   Genes: Hexa or (Hexa and Hexb)

26. Degradation of proteoglycan linkage region, lysosomal
   4 H2O + Chondroitin Sulfate C (GalNac6S-Glca), Degradation Product 5 -> H+ + Sulfate + 2 D-Galactose + D-Glucuronate + Aldehydo-D-Xylose  (lysosome)

27. N-acetylgalactosamine-6-sulfatase, lysosomal
   H2O + Chondroitin Sulfate C (GalNac6S-Glca), Degradation Product 3 <-> H+ + Sulfate + Chondroitin Sulfate C (GalNac6S-Glca), Degradation Product 4  (lysosome)
   Genes: Ctsa and Glb1 and Galns and Neu1

28. Beta-N-acetylhexosaminidase, lysosomal
   H2O + Chondroitin Sulfate C (GalNac6S-Glca), Degradation Product 4 -> N-Acetyl-D-Galactosamine + Chondroitin Sulfate C (GalNac6S-Glca), Degradation Product 5  (lysosome)
   Genes: Hexa or (Hexa and Hexb)

29. N-acetylgalactosamine-6-sulfatase, lysosomal
   H2O + Chondroitin Sulfate D (GlcNac6S-Glca2S), Free Chain <-> H+ + Sulfate + Chondroitin Sulfate D (GlcNac6S-Glca2S), Degradation Product 1  (lysosome)
   Genes: Ctsa and Glb1 and Galns and Neu1

30. Beta-N-acetylhexosaminidase, lysosomal
   H2O + Chondroitin Sulfate D (GlcNac6S-Glca2S), Degradation Product 1 -> N-Acetyl-D-Galactosamine + Chondroitin Sulfate D (GlcNac6S-Glca2S), Degradation Product 2  (lysosome)
   Genes: (Hexa and Hexb) or Hexa or Hexb

31. Glucuronate-2-sulfatase, lysosomal
   H2O + Chondroitin Sulfate D (GlcNac6S-Glca2S), Degradation Product 2 -> H+ + Sulfate + Chondroitin Sulfate D (GlcNac6S-Glca2S), Degradation Product 3  (lysosome)

32. Beta-glucuronidase, lysosomal
   H2O + Chondroitin Sulfate D (GlcNac6S-Glca2S), Degradation Product 3 -> D-Glucuronate + Chondroitin Sulfate D (GlcNac6S-Glca2S), Degradation Product 4  (lysosome)
   Genes: Gusb

33. Beta-N-acetylhexosaminidase A, lysosomal
   2 H2O + Chondroitin Sulfate D (GlcNac6S-Glca2S), Degradation Product 4 -> H+ + N-Acetyl-D-Galactosamine + Sulfate + Chondroitin Sulfate D (GlcNac6S-Glca2S), Degradation Product 6  (lysosome)
   Genes: Hexa or (Hexa and Hexb)

34. Glucuronate-2-sulfatase, lysosomal
   H2O + Chondroitin Sulfate D (GlcNac6S-Glca2S), Degradation Product 6 -> H+ + Sulfate + Chondroitin Sulfate C (GalNac6S-Glca), Degradation Product 5  (lysosome)

35. N-acetylgalactosamine-6-sulfatase, lysosomal
   H2O + Chondroitin Sulfate D (GlcNac6S-Glca2S), Degradation Product 4 <-> H+ + Sulfate + Chondroitin Sulfate D (GlcNac6S-Glca2S), Degradation Product 5  (lysosome)
   Genes: Ctsa and Glb1 and Galns and Neu1

36. Beta-N-acetylhexosaminidase, lysosomal
   H2O + Chondroitin Sulfate D (GlcNac6S-Glca2S), Degradation Product 5 -> N-Acetyl-D-Galactosamine + Chondroitin Sulfate D (GlcNac6S-Glca2S), Degradation Product 6  (lysosome)
   Genes: (Hexa and Hexb) or Hexa or Hexb

37. Chondroitin sulfate B proteoglycan protease, lysosome (endosome)
   H2O + Chondroitin Sulfate B / Dermatan Sulfate (Idoa2S-GalNac4S) Proteoglycan -> Protein-Linked Serine Residue (Glycosaminoglycan Attachment Site) + Chondroitin Sulfate B / Dermatan Sulfate (Idoa2S-GalNac4S), Free Chain  (lysosome)

38. Beta-N-acetylhexosaminidase A, lysosomal
   2 H2O + Chondroitin Sulfate B / Dermatan Sulfate (Idoa2S-GalNac4S), Free Chain -> H+ + N-Acetyl-D-Galactosamine + Sulfate + Chondroitin Sulfate B / Dermatan Sulfate (Idoa2S-GalNac4S), Degradation Product 2  (lysosome)
   Genes: Hexa or (Hexa and Hexb)

39. Chondroitin sulfate C proteoglycan protease, lysosome (endosome)
   H2O + Chondroitin Sulfate C (GalNac6S-Glca) Proteoglycan -> Protein-Linked Serine Residue (Glycosaminoglycan Attachment Site) + Chondroitin Sulfate C (GalNac6S-Glca), Free Chain  (lysosome)

40. Beta-N-acetylhexosaminidase A, lysosomal
   2 H2O + Chondroitin Sulfate C (GalNac6S-Glca), Free Chain -> H+ + N-Acetyl-D-Galactosamine + Sulfate + Chondroitin Sulfate C (GalNac6S-Glca), Degradation Product 2  (lysosome)
   Genes: Hexa or (Hexa and Hexb)

41. Chondroitin sulfate D proteoglycan protease, lysosome (endosome)
   H2O + Chondroitin Sulfate D (GlcNac6S-Glca2S) Proteoglycan -> Protein-Linked Serine Residue (Glycosaminoglycan Attachment Site) + Chondroitin Sulfate D (GlcNac6S-Glca2S), Free Chain  (lysosome)

42. Beta-N-acetylhexosaminidase A, lysosomal
   2 H2O + Chondroitin Sulfate D (GlcNac6S-Glca2S), Free Chain -> H+ + N-Acetyl-D-Galactosamine + Sulfate + Chondroitin Sulfate D (GlcNac6S-Glca2S), Degradation Product 2  (lysosome)
   Genes: Hexa or (Hexa and Hexb)

43. Chondroitin sulfate E proteoglycan protease, lysosome (endosome)
   H2O + Chondroitin Sulfate E (GalNac4,6Dis-Glca) Proteoglycan -> Protein-Linked Serine Residue (Glycosaminoglycan Attachment Site) + Chondroitin Sulfate E (GalNac4,6Dis-Glca), Free Chain  (lysosome)

44. Beta-N-acetylhexosaminidase A, lysosomal
   3 H2O + Chondroitin Sulfate E (GalNac4,6Dis-Glca), Free Chain -> 2 H+ + N-Acetyl-D-Galactosamine + 2 Sulfate + Chondroitin Sulfate E (GalNac4,6Dis-Glca), Degradation Product 3  (lysosome)
   Genes: Hexa or (Hexa and Hexb)

Subsystem: Chondroitin sulfate degradation